Path2Models BMID000000141134: N-Glycan biosynthesis
Organism: Clostridium cellulovorans (strain ATCC 35296 / DSM 3052 / OCM 3 / 743B)
1 reaction and 1 gene.
The model assigns no subsystems; reactions are grouped by the KEGG pathway of their KEGG reaction, so a group may be only a fragment of its pathway. Arrows are two-way because the pipeline did not curate directions.

1. GDPmannose:dolichyl-phosphate O-beta-D-mannosyltransferase, EC 2.4.1.83
   H(+) + GDP-alpha-D-mannose + Dolichyl phosphate <=> Dolichyl phosphate D-mannose + GDP(2-)  (intracellular)
   Genes: Clocel_1542
   KEGG R01009